model (aimeepotter/Gc_GENRE_2022): Valine, leucine, and isoleucine metabolism
Organism: an organism or community that the file does not name
3 reactions and 5 genes.
The model file names no subsystems; reactions are grouped by the subsystem or pathway that their identifiers have in BiGG, VMH, KEGG or MetaCyc, so a group may be only a fragment of its pathway.

1. Acetolactate synthase, EC 2.2.1.6
   H + 2 Pyruvate => S-2-Acetolactate + CO2  (cytosol)
   Genes: NGO1236 and (Blank or NGO1235)

2. Ketol-acid reductoisomerase (2,3-dihydroxy-3-methylbutanoate), EC 1.1.1.383, 1.1.1.86
   S-2-Acetolactate + H + Nicotinamide-adenine-dinucleotide-phosphate--reduced => R-2-3-Dihydroxy-3-methylbutanoate + Nicotinamide-adenine-dinucleotide-phosphate  (cytosol)
   Genes: NGO1233

3. Dihydroxy-acid dehydratase (2,3-dihydroxy-3-methylbutanoate), EC 4.2.1.9
   R-2-3-Dihydroxy-3-methylbutanoate => 3-Methyl-2-oxobutanoate + H2O  (cytosol)
   Genes: NGO0809 or NGO0809

Genes: NGO1236, Blank, NGO1235, NGO0809, NGO1233